iCBI665 (debolina27/UCYN-A-symbiosis-metabolic-modeling): Pyruvate metabolism
Organism: an organism or community that the file does not name
4 reactions and 4 genes.
The model file names no subsystems; reactions are grouped by the subsystem or pathway that their identifiers have in BiGG, VMH, KEGG or MetaCyc, so a group may be only a fragment of its pathway.

- H2O + Pyruvate + ATP => Phosphoenolpyruvate + Phosphate + AMP + H+ in the cytosol. ATP:pyruvate,water phosphotransferase (EC 2.7.9.2), encoded by UCYN_11750.
- Acetyl-CoA + H2O + 2-Oxobutyrate => (R)-2-Ethylmalate + CoA + H+ in the cytosol. (R)-2-Ethylmalate 2-oxobutanoyl-lyase (CoA-acylating) (EC 2.3.3.6), encoded by UCYN_06080.
- (R)-S-Lactoylglutathione + H2O => H+ + D-Lactate + GSH in the cytosol. S-(2-Hydroxyacyl)glutathione hydrolase (EC 3.1.2.6), encoded by UCYN_07080.
- GSH + 2-Oxopropanal => (R)-S-Lactoylglutathione in the cytosol. (R)-S-Lactoylglutathione methylglyoxal-lyase (isomerizing) (EC 4.4.1.5), encoded by UCYN_00110.